MetaCyc:pyrimidine ribonucleotides interconversion in Arabidopsis thaliana
Subsystem of Model Exported from COBRA Toolbox (emilpaulitz/PCM), a genome-scale metabolic model of Arabidopsis thaliana. It holds 4 reactions and 3 genes.

1. ATP:UMP phosphotransferase (R00158), EC 2.7.4.14, 2.7.4.22
   Adenosine 5-triphosphate + Uridine 5-phosphate ⇌ Adenosine 5-diphosphate + Uridine diphosphate  (chloroplast)
   Genes: AT3G18680 [At3g18680]

2. ATP:CMP phosphotransferase (R00512), EC 2.7.4.14, 2.7.4.25
   Adenosine 5-triphosphate + Cytidine 5-monophosphate ⇌ Adenosine 5-diphosphate + CDP  (chloroplast)
   Genes: A0A699GDF5
   Note: Imported from aragem model, gpr from Uniprot

3. ATP:CDP phosphotransferase (R00570), EC 2.7.4.6
   Adenosine 5-triphosphate + CDP → Adenosine 5-diphosphate + Cytidine triphosphate  (chloroplast)
   Genes: LOC109836689

4. ATP:UDP phosphotransferase (R00156), EC 2.7.4.6
   Adenosine 5-triphosphate + Uridine diphosphate → Adenosine 5-diphosphate + Uridine triphosphate  (chloroplast)
   Genes: LOC109836689

Genes: LOC109836689, AT3G18680, A0A699GDF5